One subsystem of bin46.mdl (vicru93/Community-scale-metabolic-modelling-in-AD), a genome-scale metabolic model of an organism or community that the file does not name: 6 reactions and 10 genes.
The model file names no subsystems; reactions are grouped by the subsystem or pathway that their identifiers have in BiGG, VMH, KEGG or MetaCyc, so a group may be only a fragment of its pathway.

- Chorismate → Prephenate in the cytosol. Chorismate pyruvatemutase (EC 5.4.99.5), encoded by (bin46.fa_assembly.RAST.CDS.255 and bin46.fa_assembly.RAST.CDS.255_mRNA) or (bin46.fa_assembly.RAST.CDS.254_mRNA and bin46.fa_assembly.RAST.CDS.254). Rhea 13900; KEGG R01715; MetaNetX MNXR96708.
- NAD + Prephenate → NADH + CO2 + p-hydroxyphenylpyruvate in the cytosol. Prephenate:NAD+ oxidoreductase(decarboxylating) (EC 1.3.1.12), encoded by bin46.fa_assembly.RAST.CDS.217 and bin46.fa_assembly.RAST.CDS.217_mRNA. Rhea 13872, 13870; KEGG R01728; MetaNetX MNXR103121.
- H+ + Prephenate → H2O + CO2 + Phenylpyruvate in the cytosol. prephenate hydro-lyase (decarboxylating; phenylpyruvate-forming) (EC 4.2.1.91, 4.2.1.51), encoded by bin46.fa_assembly.RAST.CDS.255 and bin46.fa_assembly.RAST.CDS.255_mRNA. Rhea 21651; KEGG R01373; MetaNetX MNXR138717, MNXR126086.
- NADP + Shikimate ⇌ NADPH + H+ + 3-Dehydroshikimate in the cytosol. Shikimate:NADP+ 3-oxidoreductase (EC 1.1.1.25, 1.1.1.282), encoded by bin46.fa_assembly.RAST.CDS.216 and bin46.fa_assembly.RAST.CDS.216_mRNA. Rhea 17740, 17739; KEGG R02413; MetaNetX MNXR104378.
- N-5-phosphoribosyl-anthranilate ⇌ 1-(2-carboxyphenylamino)-1-deoxyribulose 5-phosphate in the cytosol. N-(5-Phospho-beta-D-ribosyl)anthranilate ketol-isomerase (EC 5.3.1.24), encoded by bin46.fa_assembly.RAST.CDS.1944 and bin46.fa_assembly.RAST.CDS.1944_mRNA. Rhea 21543, 21541; KEGG R03509; MetaNetX MNXR103156.
- Phosphoenolpyruvate + 3-phosphoshikimate ⇌ Phosphate + 5-O--1-Carboxyvinyl-3-phosphoshikimate in the cytosol. Phosphoenolpyruvate:3-phosphoshikimate 5-O-(1-carboxyvinyl)-transferase (EC 2.5.1.19), encoded by bin46.fa_assembly.RAST.CDS.217 and bin46.fa_assembly.RAST.CDS.217_mRNA. Rhea 21259; KEGG R03460; MetaNetX MNXR103226.

Genes: bin46.fa_assembly.RAST.CDS.217, bin46.fa_assembly.RAST.CDS.217_mRNA, bin46.fa_assembly.RAST.CDS.255, bin46.fa_assembly.RAST.CDS.255_mRNA, bin46.fa_assembly.RAST.CDS.254_mRNA, bin46.fa_assembly.RAST.CDS.254, bin46.fa_assembly.RAST.CDS.216, bin46.fa_assembly.RAST.CDS.216_mRNA, bin46.fa_assembly.RAST.CDS.1944, bin46.fa_assembly.RAST.CDS.1944_mRNA

Subsystem: Phenylalanine, tyrosine and tryptophan biosynthesis